GCA_003269275.1 (dienerlab/2026_strain_course): 4-hydroxyacetophenone degradation
Organism: an organism or community that the file does not name
4 reactions and 1 gene.

- H2O + NAD + 4-Hydroxymuconic semialdehyde -> 2 H+ + NADH + Maleylacetate in the cytosol. 4-Hydroxymuconic-semialdehyde:NAD+ oxidoreductase (EC 1.2.1.61), encoded by QLTS01000010_1_41.
- H+ + NADH + Maleylacetate -> NAD + 3-Oxoadipate in the cytosol. 3-oxoadipate:NAD+ oxidoreductase (EC 1.3.1.32), encoded by QLTS01000010_1_41.
- H+ + NADPH + Maleylacetate -> NADP + 3-Oxoadipate in the cytosol. 3-oxoadipate:NADP+ oxidoreductase (EC 1.3.1.32), encoded by QLTS01000010_1_41.
- H+ + NADH + 5-Methylmaleylacetate -> NAD + 2-Methyl-3-oxoadipate in the cytosol. maleylacetate reductase (EC 1.3.1.32), encoded by QLTS01000010_1_41.